KBase model GCF_000270245.1: Galactose metabolism
Organism: Microlunatus phosphovorus NM-1
10 reactions and 16 genes.
The model file names no subsystems; reactions are grouped by the subsystem or pathway that their identifiers have in BiGG, VMH, KEGG or MetaCyc, so a group may be only a fragment of its pathway.

1. UDPglucose 4-epimerase (rxn00214_c0), EC 5.1.3.2
   UDP-glucose ⇌ UDP-galactose  (cytosol)
   Genes: MLP_RS02925 and MLP_RS17195 and MLP_RS14320 and MLP_RS02225 and MLP_RS23180

2. UDP-D-galactopyranose furanomutase (rxn00358_c0), EC 5.4.99.9
   UDP-galactose ⇌ UDP-D-galacto-1,4-furanose  (cytosol)
   Genes: MLP_RS11375

3. D-tagatose 1,6-bisphosphate D-glyceraldehyde-3-phosphate-lyase (glycerone-phosphate-forming) (rxn00787_c0), EC 4.1.2.40
   D-Tagatose 1,6-biphosphate ⇌ Glycerone-phosphate + Glyceraldehyde3-phosphate  (cytosol)
   Genes: MLP_RS22265

4. a-galactosidase (stachyose) (rxn02596_c0), EC 3.2.1.22
   H2O + Stachyose → Galactose + Melitose  (cytosol)
   Genes: MLP_RS16225 and MLP_RS13420 and MLP_RS07350 and MLP_RS07390

5. melibiose galactohydrolase (rxn00817_c0), EC 3.2.1.22
   H2O + Melibiose ⇌ D-Glucose + Galactose  (cytosol)
   Genes: MLP_RS16225 and MLP_RS13420 and MLP_RS07350 and MLP_RS07390

6. ATP:D-galactose 1-phosphotransferase (rxn00808_c0), EC 2.7.1.6
   ATP + Galactose ⇌ ADP + H+ + D-Galactose 1-phosphate  (cytosol)
   Genes: MLP_RS14865

7. Raffinose galactohydrolase (rxn00818_c0), EC 3.2.1.22
   H2O + Melitose → Sucrose + Galactose  (cytosol)
   Genes: MLP_RS16225 and MLP_RS13420 and MLP_RS07350 and MLP_RS07390

8. sucrose glucohydrolase (rxn00575_c0), EC 3.2.1.10, 3.2.1.20, 3.2.1.48
   H2O + Sucrose → D-Glucose + D-Fructose  (cytosol)
   Genes: MLP_RS09400 and MLP_RS24055

9. Raffinose fructohydrolase (rxn01737_c0), EC 3.2.1.26
   H2O + Melitose → D-Fructose + Melibiose  (cytosol)
   Genes: MLP_RS03190 and MLP_RS03185

10. rxn03838 (rxn03838_c0), EC 3.2.1.22
   H2O + Manninotriose → Galactose + Melibiose  (cytosol)
   Genes: MLP_RS16225 and MLP_RS13420 and MLP_RS07350 and MLP_RS07390

Genes: MLP_RS02925, MLP_RS17195, MLP_RS14320, MLP_RS02225, MLP_RS23180, MLP_RS22265, MLP_RS09400, MLP_RS24055, MLP_RS11375, MLP_RS16225, MLP_RS13420, MLP_RS07350, MLP_RS07390, MLP_RS03190, MLP_RS03185, MLP_RS14865